One subsystem of Opitutus_sp_GAS368 (AuReMe/HoloInteract), a genome-scale metabolic model of Opitutus sp. GAS368: 3 reactions and 3 genes.

- UTP + N-acetyl-α-D-glucosamine 1-phosphate + H+ => UDP-N-acetyl-α-D-glucosamine + diphosphate in the cytosol. UDP-N-acetylglucosamine diphosphorylase, encoded by BLU29_RS01810.
- α-D-glucose 6-phosphate <=> β-D-fructofuranose 6-phosphate in the cytosol. glucose-6-phosphate isomerase, encoded by BLU29_RS15975.
- β-D-fructofuranose 6-phosphate + L-glutamine <=> D-glucosamine 6-phosphate + L-glutamate in the cytosol. glutamine--fructose-6-phosphate transaminase (isomerizing), encoded by BLU29_RS15135.

Subsystem: UDP-N-acetyl-D-glucosamine biosynthesis II